A KEGG organism pathway
Organism: Polymorphospora rubra (Prokaryotes > Bacteria > Actinomycetota > Polymorphospora)
The steps and any description are KEGG's general ones. This genome's genes are matched to them by orthology.

[Reaction sequence 1 (genes listed for only part of it)]
1. Palmitoyl-CoA => trans-Hexadec-2-enoyl-CoA. Palmitoyl-CoA + FAD <=> trans-Hexadec-2-enoyl-CoA + FADH2 (R01279, EC 1.3.8.7, 1.3.8.8). Catalysed by acyl-CoA dehydrogenase: Prubr_44070, acd_1 (Prubr_44630), Prubr_44640, acd_2 (Prubr_52100), acd_3 (Prubr_52200), acd_4 (Prubr_52550), Prubr_74350; long-chain-acyl-CoA dehydrogenase: Prubr_74140.
2. trans-Hexadec-2-enoyl-CoA <=> (S)-3-Hydroxyhexadecanoyl-CoA. (S)-3-Hydroxyhexadecanoyl-CoA <=> trans-Hexadec-2-enoyl-CoA + H2O (R04738, EC 4.2.1.17). Catalysed by enoyl-CoA hydratase: paaG_3 (Prubr_38640), Prubr_44040; 3-hydroxyacyl-CoA dehydrogenase / enoyl-CoA hydratase / 3-hydroxybutyryl-CoA epimerase: Prubr_74230.
3. (S)-3-Hydroxyhexadecanoyl-CoA <=> 3-Oxopalmitoyl-CoA. (S)-3-Hydroxyhexadecanoyl-CoA + NAD+ <=> 3-Oxopalmitoyl-CoA + NADH + H+ (R04737, EC 1.1.1.35). Catalysed by 3-hydroxyacyl-CoA dehydrogenase / enoyl-CoA hydratase / 3-hydroxybutyryl-CoA epimerase: Prubr_74230.
4. 3-Oxopalmitoyl-CoA <=> Tetradecanoyl-CoA + Acetyl-CoA. Tetradecanoyl-CoA + Acetyl-CoA <=> CoA + 3-Oxopalmitoyl-CoA (R03991, EC 2.3.1.16). Catalysed by acetyl-CoA acyltransferase: fadA_1 (Prubr_26260), fadA_2 (Prubr_42220), Prubr_43130.
5. Tetradecanoyl-CoA => trans-Tetradec-2-enoyl-CoA. Tetradecanoyl-CoA + FAD <=> trans-Tetradec-2-enoyl-CoA + FADH2 (R03990, EC 1.3.8.7, 1.3.8.8). Catalysed by acyl-CoA dehydrogenase: Prubr_44070, acd_1, Prubr_44640, acd_2, acd_3, acd_4, Prubr_74350; long-chain-acyl-CoA dehydrogenase: Prubr_74140.
6. trans-Tetradec-2-enoyl-CoA <=> (S)-3-Hydroxytetradecanoyl-CoA. (S)-3-Hydroxytetradecanoyl-CoA <=> trans-Tetradec-2-enoyl-CoA + H2O (R04740, EC 4.2.1.17). Catalysed by enoyl-CoA hydratase: paaG_3, Prubr_44040; 3-hydroxyacyl-CoA dehydrogenase / enoyl-CoA hydratase / 3-hydroxybutyryl-CoA epimerase: Prubr_74230.
7. (S)-3-Hydroxytetradecanoyl-CoA <=> 3-Oxotetradecanoyl-CoA. (S)-3-Hydroxytetradecanoyl-CoA + NAD+ <=> 3-Oxotetradecanoyl-CoA + NADH (R04739, EC 1.1.1.35). Catalysed by 3-hydroxyacyl-CoA dehydrogenase / enoyl-CoA hydratase / 3-hydroxybutyryl-CoA epimerase: Prubr_74230.
8. 3-Oxotetradecanoyl-CoA <=> Lauroyl-CoA + Acetyl-CoA. Lauroyl-CoA + Acetyl-CoA <=> CoA + 3-Oxotetradecanoyl-CoA (R03858, EC 2.3.1.16). Catalysed by acetyl-CoA acyltransferase: fadA_1, fadA_2, Prubr_43130.
9. Lauroyl-CoA => 2-trans-Dodecenoyl-CoA. Lauroyl-CoA + FAD <=> 2-trans-Dodecenoyl-CoA + FADH2 (R03857, EC 1.3.8.7, 1.3.8.8). Catalysed by acyl-CoA dehydrogenase: Prubr_44070, acd_1, Prubr_44640, acd_2, acd_3, acd_4, Prubr_74350; long-chain-acyl-CoA dehydrogenase: Prubr_74140.
10. 2-trans-Dodecenoyl-CoA <=> (S)-3-Hydroxydodecanoyl-CoA. (S)-3-Hydroxydodecanoyl-CoA <=> 2-trans-Dodecenoyl-CoA + H2O (R04170, EC 4.2.1.17). Catalysed by enoyl-CoA hydratase: paaG_3, Prubr_44040; 3-hydroxyacyl-CoA dehydrogenase / enoyl-CoA hydratase / 3-hydroxybutyryl-CoA epimerase: Prubr_74230.
11. (S)-3-Hydroxydodecanoyl-CoA <=> 3-Oxododecanoyl-CoA. (S)-3-Hydroxydodecanoyl-CoA + NAD+ <=> 3-Oxododecanoyl-CoA + NADH + H+ (R04741, EC 1.1.1.35). Catalysed by 3-hydroxyacyl-CoA dehydrogenase / enoyl-CoA hydratase / 3-hydroxybutyryl-CoA epimerase: Prubr_74230.
12. 3-Oxododecanoyl-CoA <=> Decanoyl-CoA + Acetyl-CoA. Decanoyl-CoA + Acetyl-CoA <=> CoA + 3-Oxododecanoyl-CoA (R04742, EC 2.3.1.16). Catalysed by acetyl-CoA acyltransferase: fadA_1, fadA_2, Prubr_43130.
13. Decanoyl-CoA => trans-Dec-2-enoyl-CoA. Decanoyl-CoA + FAD <=> trans-Dec-2-enoyl-CoA + FADH2 (R04754, EC 1.3.8.7, 1.3.8.8). Catalysed by acyl-CoA dehydrogenase: Prubr_44070, acd_1, Prubr_44640, acd_2, acd_3, acd_4, Prubr_74350; long-chain-acyl-CoA dehydrogenase: Prubr_74140.
14. trans-Dec-2-enoyl-CoA <=> (S)-Hydroxydecanoyl-CoA. (S)-Hydroxydecanoyl-CoA <=> trans-Dec-2-enoyl-CoA + H2O (R04744, EC 4.2.1.17). Catalysed by enoyl-CoA hydratase: paaG_3, Prubr_44040; 3-hydroxyacyl-CoA dehydrogenase / enoyl-CoA hydratase / 3-hydroxybutyryl-CoA epimerase: Prubr_74230.
15. (S)-Hydroxydecanoyl-CoA <=> 3-Oxodecanoyl-CoA. Reaction R04743. No gene is listed for this step.
16. 3-Oxodecanoyl-CoA <=> Octanoyl-CoA + Acetyl-CoA. Octanoyl-CoA + Acetyl-CoA <=> CoA + 3-Oxodecanoyl-CoA (R03778, EC 2.3.1.16). Catalysed by acetyl-CoA acyltransferase: fadA_1, fadA_2, Prubr_43130.
17. Octanoyl-CoA => trans-Oct-2-enoyl-CoA. Octanoyl-CoA + FAD <=> trans-Oct-2-enoyl-CoA + FADH2 (R03777, EC 1.3.8.7, 1.3.8.8). Catalysed by acyl-CoA dehydrogenase: Prubr_44070, acd_1, Prubr_44640, acd_2, acd_3, acd_4, Prubr_74350; long-chain-acyl-CoA dehydrogenase: Prubr_74140.
18. trans-Oct-2-enoyl-CoA <=> (S)-3-Hydroxyoctanoyl-CoA. (S)-3-Hydroxyoctanoyl-CoA <=> trans-Oct-2-enoyl-CoA + H2O (R04746, EC 4.2.1.17). Catalysed by enoyl-CoA hydratase: paaG_3, Prubr_44040; 3-hydroxyacyl-CoA dehydrogenase / enoyl-CoA hydratase / 3-hydroxybutyryl-CoA epimerase: Prubr_74230.
19. (S)-3-Hydroxyoctanoyl-CoA <=> 3-Oxooctanoyl-CoA. (S)-3-Hydroxyoctanoyl-CoA + NAD+ <=> 3-Oxooctanoyl-CoA + NADH + H+ (R04745, EC 1.1.1.35). Catalysed by 3-hydroxyacyl-CoA dehydrogenase / enoyl-CoA hydratase / 3-hydroxybutyryl-CoA epimerase: Prubr_74230.
20. 3-Oxooctanoyl-CoA <=> Hexanoyl-CoA + Acetyl-CoA. Hexanoyl-CoA + Acetyl-CoA <=> CoA + 3-Oxooctanoyl-CoA (R04747, EC 2.3.1.16). Catalysed by acetyl-CoA acyltransferase: fadA_1, fadA_2, Prubr_43130.
21. Hexanoyl-CoA => trans-Hex-2-enoyl-CoA. Hexanoyl-CoA + FAD <=> trans-Hex-2-enoyl-CoA + FADH2 (R04751, EC 1.3.8.7, 1.3.8.8). Catalysed by acyl-CoA dehydrogenase: Prubr_44070, acd_1, Prubr_44640, acd_2, acd_3, acd_4, Prubr_74350; long-chain-acyl-CoA dehydrogenase: Prubr_74140.
22. trans-Hex-2-enoyl-CoA <=> (S)-Hydroxyhexanoyl-CoA. (S)-Hydroxyhexanoyl-CoA <=> trans-Hex-2-enoyl-CoA + H2O (R04749, EC 4.2.1.17). Catalysed by enoyl-CoA hydratase: paaG_3, Prubr_44040; 3-hydroxyacyl-CoA dehydrogenase / enoyl-CoA hydratase / 3-hydroxybutyryl-CoA epimerase: Prubr_74230.
23. (S)-Hydroxyhexanoyl-CoA <=> 3-Oxohexanoyl-CoA. (S)-Hydroxyhexanoyl-CoA + NAD+ <=> 3-Oxohexanoyl-CoA + NADH + H+ (R04748, EC 1.1.1.35). Catalysed by 3-hydroxyacyl-CoA dehydrogenase / enoyl-CoA hydratase / 3-hydroxybutyryl-CoA epimerase: Prubr_74230.
24. 3-Oxohexanoyl-CoA <=> Butanoyl-CoA + Acetyl-CoA. Acetyl-CoA + Butanoyl-CoA <=> CoA + 3-Oxohexanoyl-CoA (R01177, EC 2.3.1.16, 2.3.1.9). Catalysed by acetyl-CoA C-acetyltransferase: Prubr_14190, atoB (Prubr_23460), Prubr_38250, Prubr_52060, Prubr_74240; acetyl-CoA acyltransferase: fadA_1, fadA_2, Prubr_43130.
25. Butanoyl-CoA <=> Crotonoyl-CoA. Butanoyl-CoA + FAD <=> FADH2 + Crotonoyl-CoA (R01175, EC 1.3.8.7). Catalysed by acyl-CoA dehydrogenase: Prubr_44070, acd_1, Prubr_44640, acd_2, acd_3, acd_4, Prubr_74350.
26. Crotonoyl-CoA <=> (S)-3-Hydroxybutanoyl-CoA. (S)-3-Hydroxybutanoyl-CoA <=> Crotonoyl-CoA + H2O (R03026, EC 4.2.1.17). Catalysed by enoyl-CoA hydratase: paaG_3, Prubr_44040; 3-hydroxyacyl-CoA dehydrogenase / enoyl-CoA hydratase / 3-hydroxybutyryl-CoA epimerase: Prubr_74230.
27. (S)-3-Hydroxybutanoyl-CoA <=> Acetoacetyl-CoA. (S)-3-Hydroxybutanoyl-CoA + NAD+ <=> Acetoacetyl-CoA + NADH + H+ (R01975, EC 1.1.1.35). Catalysed by 3-hydroxyacyl-CoA dehydrogenase / enoyl-CoA hydratase / 3-hydroxybutyryl-CoA epimerase: Prubr_74230.
28. Acetoacetyl-CoA <=> Acetyl-CoA. 2 Acetyl-CoA <=> CoA + Acetoacetyl-CoA (R00238, EC 2.3.1.16, 2.3.1.9). Catalysed by acetyl-CoA C-acetyltransferase: Prubr_14190, atoB, Prubr_38250, Prubr_52060, Prubr_74240; acetyl-CoA acyltransferase: fadA_1, fadA_2, Prubr_43130.

[Reaction sequence 2 (genes listed for only part of it)]
1. Acetyl-CoA => Malonyl-CoA. ATP + Acetyl-CoA + HCO3- <=> ADP + Orthophosphate + Malonyl-CoA (R00742, EC 6.4.1.2). Catalysed by acetyl-CoA carboxylase, biotin carboxylase subunit: Prubr_24650, Prubr_24660; acetyl-CoA carboxylase biotin carboxyl carrier protein: Prubr_35530; acetyl-CoA/propionyl-CoA/long-chain acyl-CoA carboxylase, biotin carboxylase, biotin carboxyl carrier protein: Prubr_34060.
2. Malonyl-CoA => Malonyl-[acyl-carrier protein]. Malonyl-CoA + Acyl-carrier protein <=> CoA + Malonyl-[acyl-carrier protein] (R01626, EC 2.3.1.39). Catalysed by [acyl-carrier-protein] S-malonyltransferase: Prubr_06100.
3. From the substrate of step 1: Acetyl-CoA => Acetyl-[acyl-carrier protein]. Reaction R01624. No gene is listed for this step.
4. Acetyl-[acyl-carrier protein] + Malonyl-[acyl-carrier protein] => Acetoacetyl-[acp]. Acetyl-[acyl-carrier protein] + Malonyl-[acyl-carrier protein] <=> Acetoacetyl-[acp] + CO2 + Acyl-carrier protein (R04355, EC 2.3.1.179). Catalysed by 3-oxoacyl-[acyl-carrier-protein] synthase II: fabF (Prubr_06130).
  Alternative to steps 3-4: Acetyl-CoA + Malonyl-[acyl-carrier protein] => Acetoacetyl-[acp]. Acetyl-CoA + Malonyl-[acyl-carrier protein] <=> Acetoacetyl-[acp] + CoA + CO2 (R10707, EC 2.3.1.180). Catalysed by 3-oxoacyl-[acyl-carrier-protein] synthase III: Prubr_06110, Prubr_52620.

[Further reactions]
  Acetoacetyl-[acp] => (3R)-3-Hydroxybutanoyl-[acyl-carrier protein]. (3R)-3-Hydroxybutanoyl-[acyl-carrier protein] + NADP+ <=> Acetoacetyl-[acp] + NADPH + H+ (R04533, EC 1.1.1.100). Catalysed by 3-oxoacyl-[acyl-carrier protein] reductase: fabG_2 (Prubr_02890), Prubr_08110, fabG_3 (Prubr_23470), Prubr_24430, Prubr_32330, Prubr_36240, fabG-2 (Prubr_44550), Prubr_51060, Prubr_52190, Prubr_57940, yjdA (Prubr_70780).
  Butyryl-[acp] + Malonyl-[acyl-carrier protein] => 3-Oxohexanoyl-[acp]. Butyryl-[acp] + Malonyl-[acyl-carrier protein] <=> 3-Oxohexanoyl-[acp] + CO2 + Acyl-carrier protein (R04952, EC 2.3.1.179). Catalysed by 3-oxoacyl-[acyl-carrier-protein] synthase II: fabF.
  3-Oxohexanoyl-[acp] => (3R)-3-Hydroxyhexanoyl-[acyl-carrier protein]. (3R)-3-Hydroxyhexanoyl-[acyl-carrier protein] + NADP+ <=> 3-Oxohexanoyl-[acp] + NADPH + H+ (R04953, EC 1.1.1.100). Catalysed by 3-oxoacyl-[acyl-carrier protein] reductase: fabG_2, Prubr_08110, fabG_3, Prubr_24430, Prubr_32330, Prubr_36240, fabG-2, Prubr_51060, Prubr_52190, Prubr_57940, yjdA.
  Hexanoyl-[acp] + Malonyl-[acyl-carrier protein] => 3-Oxooctanoyl-[acp]. Hexanoyl-[acp] + Malonyl-[acyl-carrier protein] <=> 3-Oxooctanoyl-[acp] + CO2 + Acyl-carrier protein (R04957, EC 2.3.1.179). Catalysed by 3-oxoacyl-[acyl-carrier-protein] synthase II: fabF.
  3-Oxooctanoyl-[acp] => (3R)-3-Hydroxyoctanoyl-[acyl-carrier protein]. (3R)-3-Hydroxyoctanoyl-[acyl-carrier protein] + NADP+ <=> 3-Oxooctanoyl-[acp] + NADPH + H+ (R04536, EC 1.1.1.100). Catalysed by 3-oxoacyl-[acyl-carrier protein] reductase: fabG_2, Prubr_08110, fabG_3, Prubr_24430, Prubr_32330, Prubr_36240, fabG-2, Prubr_51060, Prubr_52190, Prubr_57940, yjdA.
  Octanoyl-[acp] + Malonyl-[acyl-carrier protein] => 3-Oxodecanoyl-[acp]. Octanoyl-[acp] + Malonyl-[acyl-carrier protein] <=> 3-Oxodecanoyl-[acp] + CO2 + Acyl-carrier protein (R04960, EC 2.3.1.179). Catalysed by 3-oxoacyl-[acyl-carrier-protein] synthase II: fabF.
  3-Oxodecanoyl-[acp] => (3R)-3-Hydroxydecanoyl-[acyl-carrier protein]. (3R)-3-Hydroxydecanoyl-[acyl-carrier protein] + NADP+ <=> 3-Oxodecanoyl-[acp] + NADPH (R04534, EC 1.1.1.100). Catalysed by 3-oxoacyl-[acyl-carrier protein] reductase: fabG_2, Prubr_08110, fabG_3, Prubr_24430, Prubr_32330, Prubr_36240, fabG-2, Prubr_51060, Prubr_52190, Prubr_57940, yjdA.
  Decanoyl-[acp] + Malonyl-[acyl-carrier protein] => 3-Oxododecanoyl-[acp]. Decanoyl-[acp] + Malonyl-[acyl-carrier protein] <=> 3-Oxododecanoyl-[acp] + CO2 + Acyl-carrier protein (R04963, EC 2.3.1.179). Catalysed by 3-oxoacyl-[acyl-carrier-protein] synthase II: fabF.
  3-Oxododecanoyl-[acp] => (3R)-3-Hydroxydodecanoyl-[acyl-carrier protein]. (3R)-3-Hydroxydodecanoyl-[acyl-carrier protein] + NADP+ <=> 3-Oxododecanoyl-[acp] + NADPH + H+ (R04964, EC 1.1.1.100). Catalysed by 3-oxoacyl-[acyl-carrier protein] reductase: fabG_2, Prubr_08110, fabG_3, Prubr_24430, Prubr_32330, Prubr_36240, fabG-2, Prubr_51060, Prubr_52190, Prubr_57940, yjdA.
  Dodecanoyl-[acyl-carrier protein] + Malonyl-[acyl-carrier protein] => 3-Oxotetradecanoyl-[acp]. Dodecanoyl-[acyl-carrier protein] + Malonyl-[acyl-carrier protein] <=> 3-Oxotetradecanoyl-[acp] + CO2 + Acyl-carrier protein (R04726, EC 2.3.1.179). Catalysed by 3-oxoacyl-[acyl-carrier-protein] synthase II: fabF.
  3-Oxotetradecanoyl-[acp] => (3R)-3-Hydroxytetradecanoyl-[acyl-carrier protein]. (3R)-3-Hydroxytetradecanoyl-[acyl-carrier protein] + NADP+ <=> 3-Oxotetradecanoyl-[acp] + NADPH + H+ (R04566, EC 1.1.1.100). Catalysed by 3-oxoacyl-[acyl-carrier protein] reductase: fabG_2, Prubr_08110, fabG_3, Prubr_24430, Prubr_32330, Prubr_36240, fabG-2, Prubr_51060, Prubr_52190, Prubr_57940, yjdA.
  Tetradecanoyl-[acp] + Malonyl-[acyl-carrier protein] => 3-Oxohexadecanoyl-[acp]. Tetradecanoyl-[acp] + Malonyl-[acyl-carrier protein] <=> 3-Oxohexadecanoyl-[acp] + CO2 + Acyl-carrier protein (R04968, EC 2.3.1.179). Catalysed by 3-oxoacyl-[acyl-carrier-protein] synthase II: fabF.
  3-Oxohexadecanoyl-[acp] => (3R)-3-Hydroxypalmitoyl-[acyl-carrier protein]. (3R)-3-Hydroxypalmitoyl-[acyl-carrier protein] + NADP+ <=> 3-Oxohexadecanoyl-[acp] + NADPH + H+ (R04543, EC 1.1.1.100). Catalysed by 3-oxoacyl-[acyl-carrier protein] reductase: fabG_2, Prubr_08110, fabG_3, Prubr_24430, Prubr_32330, Prubr_36240, fabG-2, Prubr_51060, Prubr_52190, Prubr_57940, yjdA.
  Hexadecanoic acid => Palmitoyl-CoA. ATP + Hexadecanoic acid + CoA <=> AMP + Palmitoyl-CoA + Diphosphate (R01280, EC 6.2.1.3). Catalysed by long-chain-fatty-acid---CoA ligase: Prubr_03530, fadD_1 (Prubr_04570), fadD_2 (Prubr_31860), Prubr_43010, Prubr_52220, fadD_3 (Prubr_63600).
  Hexadecanoyl-[acp] => 3-Oxostearoyl-[acp]. Hexadecanoyl-[acp] + Malonyl-[acyl-carrier protein] <=> 3-Oxostearoyl-[acp] + Acyl-carrier protein + CO2 (R07762, EC 2.3.1.179). Catalysed by 3-oxoacyl-[acyl-carrier-protein] synthase II: fabF.
  3-Oxostearoyl-[acp] => (3R)-3-Hydroxyoctadecanoyl-[acyl-carrier protein]. 3-Oxostearoyl-[acp] + NADPH + H+ <=> (3R)-3-Hydroxyoctadecanoyl-[acyl-carrier protein] + NADP+ (R07763, EC 1.1.1.100). Catalysed by 3-oxoacyl-[acyl-carrier protein] reductase: fabG_2, Prubr_08110, fabG_3, Prubr_24430, Prubr_32330, Prubr_36240, fabG-2, Prubr_51060, Prubr_52190, Prubr_57940, yjdA.
  Links Octadecanoyl-[acyl-carrier protein] and Oleoyl-[acyl-carrier protein]. Octadecanoyl-[acyl-carrier protein] + 2 Reduced ferredoxin + Oxygen + 2 H+ <=> Oleoyl-[acyl-carrier protein] + 2 Oxidized ferredoxin + 2 H2O (R03370, EC 1.14.19.2). Catalysed by acyl-[acyl-carrier protein] desaturase: Prubr_48690.
  Links Stearoyl-CoA and Oleoyl-CoA. Stearoyl-CoA + 2 Ferrocytochrome b5 + Oxygen + 2 H+ <=> Oleoyl-CoA + 2 Ferricytochrome b5 + 2 H2O (R02222, EC 1.14.19.1). Catalysed by stearoyl-CoA desaturase (Delta-9 desaturase): desC (Prubr_33020).

This pathway is Fatty acid metabolism - Polymorphospora rubra.
KEGG pathway pry01212
Class: Pathway map

[Modules complete in this genome]
  beta-Oxidation, acyl-CoA synthesis (M00086)
  beta-Oxidation (M00087)
